One subsystem of HeriocheirGB1 (maureencarey/paradigm), a genome-scale metabolic model of an organism or community that the file does not name: 4 reactions.
The model file names no subsystems; reactions are grouped by the subsystem or pathway that their identifiers have in BiGG, VMH, KEGG or MetaCyc, so a group may be only a fragment of its pathway.

reaction | equation | compartment | EC | gene rule | PMID
3 Hydroxyacyl ACPCoA Transacylase | (R)-3-Hydroxydodecanoyl-[acyl-carrier protein] + CoA => Acyl carrier protein + (R)-3-Hydroxydodecanoyl-CoA | cytoplasm | - | - | -
R  Hydroxyacyl CoANADP oxidoreductase | 3-Oxododecanoyl-CoA + H+ + NADPH => (R)-3-Hydroxydodecanoyl-CoA + NADP+ | cytoplasm | - | - | -
3 Hydroxyacyl ACPCoA Transacylase | (R)-3-Hydroxydecanoyl-[acyl-carrier protein] + CoA => Acyl carrier protein + (R)-Hydroxydecanoyl-CoA | cytoplasm | - | - | -
3R  3 Hydroxyacyl CoANADP oxidoreductase | 3-Oxodecanoyl-CoA + H+ + NADPH => (R)-Hydroxydecanoyl-CoA + NADP+ | cytoplasm | 1.1.1.36 | - | -

Subsystem: PHAs Metabolism